One subsystem of Automatically generated model for Zebrafish-Skin-het - Zebrafish-Skin-het (SimonLammmm/ad-pd-retinoid), a genome-scale metabolic model of an organism or community that the file does not name: 3 reactions.
The model file names no subsystems; reactions are grouped by the subsystem or pathway that their identifiers have in BiGG, VMH, KEGG or MetaCyc, so a group may be only a fragment of its pathway.

reaction | equation | compartment | EC | gene rule | PMID
5,6-Dihydrouracil:NADP+ oxidoreductase [cytosol] | NADP+ + 5,6-dihydrouracil <-> NADPH + H+ + Uracil | cytoplasm | 1.3.1.2 | - | -
5,6-Dihydrouracil amidohydrolase [cytosol] | H2O + 5,6-dihydrouracil -> N-Carbamoyl-beta-alanine | cytoplasm | 3.5.2.2 | - | -
N-Carbamoyl-beta-alanine amidohydrolase [cytosol] | H2O + N-Carbamoyl-beta-alanine -> CO2 + Ammonia + Beta-Alanine | cytoplasm | 3.5.1.6 | - | -

Subsystem: Pyrimidine catabolism